Carbon metabolism - Thermotoga sp. 2812B
KEGG pathway thq01200
Organism: Thermotoga sp. 2812B (Prokaryotes > Bacteria > Thermotogota > Thermotoga)
Genes are placed on KEGG's reference pathway by orthology. The organism may not use every step.
Class: Pathway map

## Pentose phosphate pathway (Pentose phosphate cycle) (module M00004, complete in this genome)
Step 1: beta-D-Glucose 6-phosphate => D-Glucono-1,5-lactone 6-phosphate. beta-D-Glucose 6-phosphate + NADP+ <=> D-Glucono-1,5-lactone 6-phosphate + NADPH + H+ (R02736, EC 1.1.1.363, 1.1.1.49). Catalysed by glucose-6-phosphate 1-dehydrogenase: T2812B_08225. Alternatively: beta-D-Glucose 6-phosphate + NAD+ <=> D-Glucono-1,5-lactone 6-phosphate + NADH + H+ (R10907, EC 1.1.1.363). Catalysed by glucose-6-phosphate 1-dehydrogenase: T2812B_08225.
Step 2: D-Glucono-1,5-lactone 6-phosphate => 6-Phospho-D-gluconate. D-Glucono-1,5-lactone 6-phosphate + H2O <=> 6-Phospho-D-gluconate (R02035, EC 3.1.1.31). Catalysed by 6-phosphogluconolactonase: T2812B_08230.
Step 3: 6-Phospho-D-gluconate => D-Ribulose 5-phosphate. 6-Phospho-D-gluconate + NADP+ <=> D-Ribulose 5-phosphate + CO2 + NADPH + H+ (R01528, EC 1.1.1.44). Catalysed by 6-phosphogluconate dehydrogenase: T2812B_02495. Alternatively: 6-Phospho-D-gluconate + NAD+ <=> D-Ribulose 5-phosphate + CO2 + NADH + H+ (R10221, EC 1.1.1.343). Catalysed by 6-phosphogluconate dehydrogenase: T2812B_02495.
Step 4: D-Ribulose 5-phosphate <=> D-Xylulose 5-phosphate (R01529, EC 5.1.3.1). Catalysed by ribulose-phosphate 3-epimerase: T2812B_05560.
Step 5: From the product of step 3: D-Ribulose 5-phosphate <=> D-Ribose 5-phosphate. D-Ribose 5-phosphate <=> D-Ribulose 5-phosphate (R01056, EC 5.3.1.6). Catalysed by ribose 5-phosphate isomerase B: T2812B_08590.
Step 6: D-Ribose 5-phosphate + D-Xylulose 5-phosphate <=> Sedoheptulose 7-phosphate + D-Glyceraldehyde 3-phosphate. Sedoheptulose 7-phosphate + D-Glyceraldehyde 3-phosphate <=> D-Ribose 5-phosphate + D-Xylulose 5-phosphate (R01641, EC 2.2.1.1). Catalysed by transketolase: T2812B_05360, T2812B_09125, T2812B_09130.
Step 7: Sedoheptulose 7-phosphate + D-Glyceraldehyde 3-phosphate <=> D-Erythrose 4-phosphate + D-Fructose 6-phosphate (R08575, EC 2.2.1.2). Catalysed by transaldolase: T2812B_03255.
Step 8: D-Erythrose 4-phosphate + D-Xylulose 5-phosphate <=> D-Fructose 6-phosphate + D-Glyceraldehyde 3-phosphate. D-Fructose 6-phosphate + D-Glyceraldehyde 3-phosphate <=> D-Erythrose 4-phosphate + D-Xylulose 5-phosphate (R01067, EC 2.2.1.1). Catalysed by transketolase: T2812B_05360, T2812B_09125, T2812B_09130.
Step 9: D-Fructose 6-phosphate <=> alpha-D-Glucose 6-phosphate. alpha-D-Glucose 6-phosphate <=> D-Fructose 6-phosphate (R13199, EC 5.3.1.9). Catalysed by glucose-6-phosphate isomerase: T2812B_07215.
Step 10: alpha-D-Glucose 6-phosphate <=> beta-D-Glucose 6-phosphate (R02739, EC 5.3.1.9). Catalysed by glucose-6-phosphate isomerase: T2812B_07215.

## Glycolysis (Embden-Meyerhof pathway), glucose => pyruvate (module M00001, complete in this genome)
Step 1: alpha-D-Glucose => alpha-D-Glucose 6-phosphate. ATP + alpha-D-Glucose <=> ADP + alpha-D-Glucose 6-phosphate (R01786, EC 2.7.1.2). Catalysed by glucokinase: T2812B_06835.
Step 2: alpha-D-Glucose 6-phosphate <=> D-Fructose 6-phosphate. Reaction R13199 (T2812B_07215), as in step 9 of module M00004.
Step 3: D-Fructose 6-phosphate => D-Fructose 1,6-bisphosphate. ATP + D-Fructose 6-phosphate <=> ADP + D-Fructose 1,6-bisphosphate (R00756, EC 2.7.1.11). Catalysed by 6-phosphofructokinase 1: T2812B_03755; ATP-dependent phosphofructokinase / diphosphate-dependent phosphofructokinase: T2812B_03315.
Step 4: D-Fructose 1,6-bisphosphate <=> Glycerone phosphate + D-Glyceraldehyde 3-phosphate (R01068, EC 4.1.2.13). Catalysed by fructose-bisphosphate aldolase, class II: T2812B_03435; fructose-bisphosphate aldolase, class I: T2812B_03200.
Step 5: Glycerone phosphate <=> D-Glyceraldehyde 3-phosphate. D-Glyceraldehyde 3-phosphate <=> Glycerone phosphate (R01015, EC 5.3.1.1). Catalysed by triosephosphate isomerase (TIM): T2812B_01215.
Step 6: D-Glyceraldehyde 3-phosphate <=> 3-Phospho-D-glyceroyl phosphate. D-Glyceraldehyde 3-phosphate + Orthophosphate + NAD+ <=> 3-Phospho-D-glyceroyl phosphate + NADH + H+ (R01061, EC 1.2.1.12). Catalysed by glyceraldehyde 3-phosphate dehydrogenase (phosphorylating): T2812B_01220.
Step 7: 3-Phospho-D-glyceroyl phosphate <=> 3-Phospho-D-glycerate. ATP + 3-Phospho-D-glycerate <=> ADP + 3-Phospho-D-glyceroyl phosphate (R01512, EC 2.7.2.3). Catalysed by phosphoglycerate kinase: T2812B_01215.
Step 8: 3-Phospho-D-glycerate <=> 2-Phospho-D-glycerate. 2-Phospho-D-glycerate <=> 3-Phospho-D-glycerate (R01518, EC 5.4.2.12). Catalysed by 2,3-bisphosphoglycerate-independent phosphoglycerate mutase: T2812B_05300.
Step 9: 2-Phospho-D-glycerate <=> Phosphoenolpyruvate. 2-Phospho-D-glycerate <=> Phosphoenolpyruvate + H2O (R00658, EC 4.2.1.11). Catalysed by enolase 1/2/3: eno (T2812B_00255).
Step 10: Phosphoenolpyruvate => Pyruvate. ATP + Pyruvate <=> ADP + Phosphoenolpyruvate (R00200, EC 2.7.1.40). Catalysed by pyruvate kinase: T2812B_03760.

## Glycine cleavage system (module M00621, complete in this genome)
Step 1: Glycine + Lipoylprotein <=> [Protein]-S8-aminomethyldihydrolipoyllysine + CO2 (R03425, EC 1.4.4.2). Catalysed by glycine cleavage system P protein (glycine dehydrogenase) subunit 1: T2812B_03735; glycine cleavage system P protein (glycine dehydrogenase) subunit 2: T2812B_03730.
Step 2: [Protein]-S8-aminomethyldihydrolipoyllysine + Tetrahydrofolate <=> Dihydrolipoylprotein + 5,10-Methylenetetrahydrofolate + Ammonia (R04125, EC 2.1.2.10). Catalysed by glycine cleavage system T protein (aminomethyltransferase): gcvT (T2812B_03745).
Step 3: Dihydrolipoylprotein => Lipoylprotein. Dihydrolipoylprotein + NAD+ <=> Lipoylprotein + NADH + H+ (R03815, EC 1.8.1.4). Catalysed by dihydrolipoyl dehydrogenase: T2812B_02795.
Step 4: From the substrate of step 2: Glycine + Tetrahydrofolate => Ammonia + 5,10-Methylenetetrahydrofolate. Glycine + Tetrahydrofolate + NAD+ <=> 5,10-Methylenetetrahydrofolate + Ammonia + CO2 + NADH + H+ (R01221, EC 1.4.1.27). Catalysed by glycine cleavage system P protein (glycine dehydrogenase) subunit 1: T2812B_03735; glycine cleavage system P protein (glycine dehydrogenase) subunit 2: T2812B_03730; dihydrolipoyl dehydrogenase: T2812B_02795; glycine cleavage system T protein (aminomethyltransferase): gcvT; glycine cleavage system H protein: T2812B_03740.

## Cysteine biosynthesis, serine => cysteine (module M00021, complete in this genome)
Step 1: L-Serine => O-Acetyl-L-serine. L-Serine + Acetyl-CoA <=> O-Acetyl-L-serine + CoA (R00586, EC 2.3.1.30). Catalysed by serine O-acetyltransferase: T2812B_01330.
Step 2: O-Acetyl-L-serine + Hydrogen sulfide => L-Cysteine. O-Acetyl-L-serine + Hydrogen sulfide <=> L-Cysteine + Acetate (R00897, EC 2.5.1.47). Catalysed by cysteine synthase: T2812B_01335.

## Phosphate acetyltransferase-acetate kinase pathway, acetyl-CoA => acetate (module M00579, complete in this genome)
Step 1: Acetyl-CoA <=> Acetyl phosphate. Acetyl-CoA + Orthophosphate <=> CoA + Acetyl phosphate (R00230, EC 2.3.1.8). Catalysed by phosphate acetyltransferase: T2812B_08345; putative phosphotransacetylase: T2812B_02845.
Step 2: Acetyl phosphate <=> Acetate. ATP + Acetate <=> ADP + Acetyl phosphate (R00315, EC 2.7.2.1). Catalysed by acetate kinase: T2812B_03430.

## Semi-phosphorylative Entner-Doudoroff pathway, gluconate => glycerate-3P (module M00308, partly present)
Step 1: D-Gluconic acid => 2-Dehydro-3-deoxy-D-gluconate. Reaction R01538. No gene is listed for this step.
Step 2: 2-Dehydro-3-deoxy-D-gluconate => 2-Dehydro-3-deoxy-6-phospho-D-gluconate. ATP + 2-Dehydro-3-deoxy-D-gluconate <=> ADP + 2-Dehydro-3-deoxy-6-phospho-D-gluconate (R01541, EC 2.7.1.45). Catalysed by 2-dehydro-3-deoxygluconokinase: T2812B_04465.
Step 3: 2-Dehydro-3-deoxy-6-phospho-D-gluconate <=> D-Glyceraldehyde 3-phosphate + Pyruvate (R05605, EC 4.1.2.14). Catalysed by 2-dehydro-3-deoxyphosphogluconate aldolase / (4S)-4-hydroxy-2-oxoglutarate aldolase: T2812B_04470.
Step 4: D-Glyceraldehyde 3-phosphate <=> 3-Phospho-D-glyceroyl phosphate. Reaction R01061 (T2812B_01220), as in step 6 of module M00001.
Step 5: 3-Phospho-D-glyceroyl phosphate <=> 3-Phospho-D-glycerate. Reaction R01512 (T2812B_01215), as in step 7 of module M00001.

## Serine biosynthesis, glycerate-3P => serine (module M00020, partly present)
Step 1: 3-Phospho-D-glycerate => 3-Phosphonooxypyruvate. 3-Phospho-D-glycerate + NAD+ <=> 3-Phosphonooxypyruvate + NADH + H+ (R01513, EC 1.1.1.95). Catalysed by D-3-phosphoglycerate dehydrogenase / 2-oxoglutarate reductase: T2812B_03090.
Step 2: 3-Phosphonooxypyruvate => O-Phospho-L-serine. Reaction R04173. No gene is listed for this step.
Step 3: O-Phospho-L-serine => L-Serine. O-Phospho-L-serine + H2O <=> L-Serine + Orthophosphate (R00582, EC 3.1.3.3). Catalysed by phosphoserine phosphatase: T2812B_07270.

## Citrate cycle, first carbon oxidation, oxaloacetate => 2-oxoglutarate (module M00010, partly present)
Step 1: Oxaloacetate + Acetyl-CoA <=> Citrate. Citrate + CoA <=> Acetyl-CoA + H2O + Oxaloacetate (R00351, EC 2.3.3.1). Catalysed by citrate synthase: T2812B_03310.
Step 2: Citrate => Isocitrate. Reaction R01325 then R01900 or R01324. No gene is listed for this step.
Step 3: Isocitrate => 2-Oxoglutarate. Isocitrate + NADP+ <=> Oxalosuccinate + NADPH + H+ (R01899, EC 1.1.1.42). Catalysed by isocitrate dehydrogenase: T2812B_08260. Then: Oxalosuccinate <=> 2-Oxoglutarate + CO2 (R00268, EC 1.1.1.42). Catalysed by isocitrate dehydrogenase: T2812B_08260. Alternatively: Isocitrate + NADP+ <=> 2-Oxoglutarate + CO2 + NADPH + H+ (R00267, EC 1.1.1.42). Catalysed by isocitrate dehydrogenase: T2812B_08260.

## Further reactions
- Fumarate <=> (S)-Malate. (S)-Malate <=> Fumarate + H2O (R01082, EC 4.2.1.2). Catalysed by fumarate hydratase subunit alpha: T2812B_01980; fumarate hydratase subunit beta: T2812B_01975.
- Acetyl-CoA <=> Pyruvate. 2 Reduced ferredoxin + Acetyl-CoA + CO2 + 2 H+ <=> 2 Oxidized ferredoxin + Pyruvate + CoA (R01196, EC 1.2.7.1, 1.2.7.11). Catalysed by pyruvate ferredoxin oxidoreductase alpha subunit: T2812B_04695; pyruvate ferredoxin oxidoreductase beta subunit: T2812B_04690; pyruvate ferredoxin oxidoreductase delta subunit: T2812B_04700; pyruvate ferredoxin oxidoreductase gamma subunit: T2812B_04705; 2-oxoglutarate/2-oxoacid ferredoxin oxidoreductase subunit alpha: T2812B_00250, T2812B_05380, T2812B_08175; 2-oxoglutarate/2-oxoacid ferredoxin oxidoreductase subunit beta: T2812B_02710, T2812B_05375, T2812B_08170.
- D-Erythrose 4-phosphate + Glycerone phosphate => Sedoheptulose 1,7-bisphosphate. Sedoheptulose 1,7-bisphosphate <=> Glycerone phosphate + D-Erythrose 4-phosphate (R01829, EC 4.1.2.13). Catalysed by fructose-bisphosphate aldolase, class II: T2812B_03435; fructose-bisphosphate aldolase, class I: T2812B_03200.
- Pyruvate => Phosphoenolpyruvate. ATP + Pyruvate + Orthophosphate <=> AMP + Phosphoenolpyruvate + Diphosphate (R00206, EC 2.7.9.1). Catalysed by pyruvate, orthophosphate dikinase: T2812B_03440.
- Succinyl-CoA <=> 2-Oxoglutarate. 2 Reduced ferredoxin + Succinyl-CoA + CO2 + 2 H+ <=> 2 Oxidized ferredoxin + 2-Oxoglutarate + CoA (R01197, EC 1.2.7.11, 1.2.7.3). Catalysed by 2-oxoglutarate/2-oxoacid ferredoxin oxidoreductase subunit alpha: T2812B_00250, T2812B_05380, T2812B_08175; 2-oxoglutarate/2-oxoacid ferredoxin oxidoreductase subunit beta: T2812B_02710, T2812B_05375, T2812B_08170; 2-oxoglutarate ferredoxin oxidoreductase subunit delta: T2812B_00245, T2812B_05385; 2-oxoglutarate ferredoxin oxidoreductase subunit gamma: T2812B_02705, T2812B_05370.
- Glycine => L-Serine. 5,10-Methylenetetrahydrofolate + Glycine + H2O <=> Tetrahydrofolate + L-Serine (R00945, EC 2.1.2.1). Catalysed by glycine hydroxymethyltransferase: glyA (T2812B_01055).
- D-Glycerate => 2-Phospho-D-glycerate. D-Glycerate + ATP <=> 2-Phospho-D-glycerate + ADP (R08572, EC 2.7.1.165). Catalysed by glycerate 2-kinase: T2812B_06260.
- (S)-Malate <=> Pyruvate. (S)-Malate + NAD+ <=> Pyruvate + CO2 + NADH + H+ (R00214, EC 1.1.1.38). Catalysed by malate dehydrogenase (oxaloacetate-decarboxylating): T2812B_01970.
- CO2 <=> CO. CO + H2O + 2 Oxidized ferredoxin <=> CO2 + 2 Reduced ferredoxin + 2 H+ (R07157, EC 1.2.7.4). Catalysed by anaerobic carbon-monoxide dehydrogenase iron sulfur subunit: T2812B_02755.
- Formate + Tetrahydrofolate => 10-Formyltetrahydrofolate. Tetrahydrofolate + Formate + ATP <=> ADP + Orthophosphate + 10-Formyltetrahydrofolate (R00943, EC 6.3.4.3). Catalysed by formate--tetrahydrofolate ligase: T2812B_05340.
- 10-Formyltetrahydrofolate => 5,10-Methenyltetrahydrofolate. 5,10-Methenyltetrahydrofolate + H2O <=> 10-Formyltetrahydrofolate + H+ (R01655, EC 3.5.4.9). Catalysed by methylenetetrahydrofolate dehydrogenase (NADP+) / methenyltetrahydrofolate cyclohydrolase: T2812B_05335.
- 5,10-Methenyltetrahydrofolate => 5,10-Methylenetetrahydrofolate. 5,10-Methylenetetrahydrofolate + NADP+ <=> 5,10-Methenyltetrahydrofolate + NADPH (R01220, EC 1.5.1.5). Catalysed by methylenetetrahydrofolate dehydrogenase (NADP+) / methenyltetrahydrofolate cyclohydrolase: T2812B_05335.
- D-Ribose 5-phosphate <=> 5-Phospho-alpha-D-ribose 1-diphosphate. ATP + D-Ribose 5-phosphate <=> AMP + 5-Phospho-alpha-D-ribose 1-diphosphate (R01049, EC 2.7.6.1). Catalysed by ribose-phosphate pyrophosphokinase: T2812B_06480.
- 2-Oxoglutarate <=> L-Glutamate. L-Glutamate + NADP+ + H2O <=> 2-Oxoglutarate + Ammonia + NADPH + H+ (R00248, EC 1.4.1.3). Catalysed by glutamate dehydrogenase (NAD(P)+): T2812B_08960.
- Pyruvate => Acetyl-CoA. Pyruvate + CoA + NAD+ <=> Acetyl-CoA + CO2 + NADH + H+ (R00209, EC 1.2.1.104). Catalysed by dihydrolipoyl dehydrogenase: T2812B_02795.
- 2-Oxoglutarate => Succinyl-CoA. 2-Oxoglutarate + CoA + NAD+ <=> Succinyl-CoA + CO2 + NADH + H+ (R08549, EC 1.2.1.105). Catalysed by dihydrolipoyl dehydrogenase: T2812B_02795.
- alpha-D-Glucose 6-phosphate <=> beta-D-Fructose 6-phosphate (R02740, EC 5.3.1.9). Catalysed by glucose-6-phosphate isomerase: T2812B_07215.
- L-Serine => Ammonia + Pyruvate. L-Serine <=> Pyruvate + Ammonia (R00220, EC 4.3.1.19). Catalysed by threonine dehydratase: T2812B_02945.
- D-Gluconic acid => 6-Phospho-D-gluconate. ATP + D-Gluconic acid <=> ADP + 6-Phospho-D-gluconate (R01737, EC 2.7.1.12). Catalysed by gluconokinase: T2812B_02470.

## Modules complete in this genome
- Cysteine biosynthesis, serine => cysteine (M00021)
- Glycolysis, core module involving three-carbon compounds (M00002)
- Pentose phosphate pathway (Pentose phosphate cycle) (M00004)
- PRPP biosynthesis, ribose-5P => PRPP (M00005)
- Pentose phosphate pathway, oxidative phase, glucose-6P => ribulose-5P (M00006)
- Glycolysis (Embden-Meyerhof pathway), glucose => pyruvate (M00001)
- Pentose phosphate pathway, non-oxidative phase, fructose-6P => ribose-5P (M00007)
- Glycine cleavage system (M00621)
- Phosphate acetyltransferase-acetate kinase pathway, acetyl-CoA => acetate (M00579)
- Pyruvate oxidation, pyruvate => acetyl-CoA (M00307)
